Pathway: Novobiocin biosynthesis - Helicobacter pylori Aklavik117
KEGG pathway hpya00401
Organism: Helicobacter pylori Aklavik117 (Prokaryotes > Bacteria > Campylobacterota > Helicobacter)
The steps and any description are KEGG's general ones. This genome's genes are matched to them by orthology.
Class: Metabolism > Biosynthesis of other secondary metabolites

Reactions
L-Tyrosine <=> 3-(4-Hydroxyphenyl)pyruvate. L-Tyrosine + 2-Oxoglutarate <=> 3-(4-Hydroxyphenyl)pyruvate + L-Glutamate (R00734, EC 2.6.1.1). Catalysed by aspartate aminotransferase: HPAKL117_03185.
Prephenate => 3-(4-Hydroxyphenyl)pyruvate. Prephenate + NAD+ <=> 3-(4-Hydroxyphenyl)pyruvate + CO2 + NADH + H+ (R01728, EC 1.3.1.12). Catalysed by prephenate dehydrogenase: HPAKL117_06590.
